Reactions with no subsystem in Saccharomyces cerevisiae S288C
Subsystem of L.1528 (cdanielmachado/yeast_36_strains), a genome-scale metabolic model of Saccharomyces cerevisiae S288C. It holds 5 reactions and 8 genes.

reaction | equation | compartment | EC | gene rule | PMID
23CAPPD: ADP ribose 2 3 cyclic phosphodiesterase | 2',3'-Cyclic AMP + H2O + H+ → Adenosine 2 phosphate | cytosol | - | CPD1 | -
ACON3MT: Trans aconitate 3 methyltransferase | Trans-Aconitate + S-Adenosyl-L-methionine → E 3 carboxyl 2 pentenedioate 5 methyl ester + S-Adenosyl-L-homocysteine | cytosol | - | TMT1 | -
THIORDXm: Hydrogen peroxide reductase  thioredoxin   mitochondrial | Hydrogen peroxide + Reduced thioredoxin ⇌ 2 H2O + Oxidized thioredoxin | mitochondria | 1.11.1.15, 1.11.1.16 | PRX1 and TRX3 | -
THIORDXni: Thioredoxin  nuclear  irreversible | Hydrogen peroxide + Reduced thioredoxin → 2 H2O + Oxidized thioredoxin | nucleus | 1.11.1.15, 1.11.1.16 | (DOT5 and TRX1) or (DOT5 and TRX2) | -
THIORDXp: Hydrogen peroxide reductase  thioredoxin   peroxisomal | Hydrogen peroxide + Reduced thioredoxin ⇌ 2 H2O + Oxidized thioredoxin | peroxisome/glyoxysome | 1.11.1.15, 1.11.1.16 | (AHP1 and TRX1) or (AHP1 and TRX2) | -

Genes: CPD1, TMT1, PRX1, TRX3, DOT5, TRX1, TRX2, AHP1